Valine, leucine and isoleucine degradation - Arthrobacter sp. U41
KEGG pathway aru00280
Organism: Arthrobacter sp. U41 (Prokaryotes > Bacteria > Actinomycetota > Arthrobacter)
Genes are placed on KEGG's reference pathway by orthology. The organism may not use every step.
Class: Metabolism > Amino acid metabolism

## Leucine degradation, leucine => acetoacetate + acetyl-CoA (module M00036, partly present)
1. L-Leucine <=> 4-Methyl-2-oxopentanoate. L-Leucine + 2-Oxoglutarate <=> 4-Methyl-2-oxopentanoate + L-Glutamate (R01090, EC 2.6.1.42). Catalysed by branched-chain amino acid aminotransferase: ASPU41_18530.
2. 4-Methyl-2-oxopentanoate + Enzyme N6-(lipoyl)lysine => [Dihydrolipoyllysine-residue (2-methylpropanoyl)transferase] S-(3-methylbutanoyl)dihydrolipoyllysine. 4-Methyl-2-oxopentanoate + Thiamin diphosphate <=> 3-Methyl-1-hydroxybutyl-ThPP + CO2 (R07601, EC 1.2.4.4). Catalysed by 2-oxoisovalerate dehydrogenase E1 component subunit alpha: ASPU41_01870, ASPU41_05120, ASPU41_12105, ASPU41_18745; 2-oxoisovalerate dehydrogenase E1 component subunit beta: ASPU41_01865, ASPU41_05115, ASPU41_12110, ASPU41_18750. Then: 3-Methyl-1-hydroxybutyl-ThPP + Enzyme N6-(lipoyl)lysine <=> [Dihydrolipoyllysine-residue (2-methylpropanoyl)transferase] S-(3-methylbutanoyl)dihydrolipoyllysine + Thiamin diphosphate (R07602, EC 1.2.4.4). Catalysed by 2-oxoisovalerate dehydrogenase E1 component subunit alpha: ASPU41_01870, ASPU41_05120, ASPU41_12105, ASPU41_18745; 2-oxoisovalerate dehydrogenase E1 component subunit beta: ASPU41_01865, ASPU41_05115, ASPU41_12110, ASPU41_18750.
3. [Dihydrolipoyllysine-residue (2-methylpropanoyl)transferase] S-(3-methylbutanoyl)dihydrolipoyllysine => 3-Methylbutanoyl-CoA + Enzyme N6-(dihydrolipoyl)lysine. 3-Methylbutanoyl-CoA + Enzyme N6-(dihydrolipoyl)lysine <=> CoA + [Dihydrolipoyllysine-residue (2-methylpropanoyl)transferase] S-(3-methylbutanoyl)dihydrolipoyllysine (R04097, EC 2.3.1.168). Catalysed by 2-oxoisovalerate dehydrogenase E2 component (dihydrolipoyl transacylase): ASPU41_01860, ASPU41_05110, ASPU41_12115.
4. Enzyme N6-(dihydrolipoyl)lysine => Enzyme N6-(lipoyl)lysine. Enzyme N6-(dihydrolipoyl)lysine + NAD+ <=> Enzyme N6-(lipoyl)lysine + NADH + H+ (R07618, EC 1.8.1.4). Catalysed by dihydrolipoyl dehydrogenase: ASPU41_13350.
5. From the product of step 3: 3-Methylbutanoyl-CoA => 3-Methylcrotonyl-CoA. 3-Methylbutanoyl-CoA + FAD <=> 3-Methylcrotonyl-CoA + FADH2 (R04095, EC 1.3.8.7). Catalysed by acyl-CoA dehydrogenase: ASPU41_10760.
6. 3-Methylcrotonyl-CoA => 3-Methylglutaconyl-CoA. ATP + 3-Methylcrotonyl-CoA + HCO3- <=> ADP + Orthophosphate + 3-Methylglutaconyl-CoA (R04138, EC 6.4.1.4). Catalysed by 3-methylcrotonyl-CoA carboxylase alpha subunit: ASPU41_12130; 3-methylcrotonyl-CoA carboxylase beta subunit: ASPU41_12125.
7. 3-Methylglutaconyl-CoA <=> (S)-3-Hydroxy-3-methylglutaryl-CoA. Reaction R02085. No gene is listed for this step.
8. (S)-3-Hydroxy-3-methylglutaryl-CoA => Acetoacetate. Reaction R01360. No gene is listed for this step.

## Further reactions
* Propanoyl-CoA => (S)-Methylmalonyl-CoA. ATP + Propanoyl-CoA + HCO3- <=> ADP + Orthophosphate + (S)-Methylmalonyl-CoA (R01859, EC 6.4.1.3). Catalysed by acetyl-CoA/propionyl-CoA/long-chain acyl-CoA carboxylase, biotin carboxylase, biotin carboxyl carrier protein: ASPU41_05920, ASPU41_11590; propionyl-CoA/long-chain acyl-CoA carboxylase carboxyl transferase subunit: ASPU41_11640; acyl-CoA carboxylase epsilon subunit: ASPU41_11635.
* 3-Methyl-2-oxobutanoic acid + Thiamin diphosphate => 2-Methyl-1-hydroxypropyl-ThPP. 3-Methyl-2-oxobutanoic acid + Thiamin diphosphate <=> 2-Methyl-1-hydroxypropyl-ThPP + CO2 (R07599, EC 1.2.4.4). Catalysed by 2-oxoisovalerate dehydrogenase E1 component subunit alpha: ASPU41_01870, ASPU41_05120, ASPU41_12105, ASPU41_18745; 2-oxoisovalerate dehydrogenase E1 component subunit beta: ASPU41_01865, ASPU41_05115, ASPU41_12110, ASPU41_18750.
* 2-Methyl-1-hydroxypropyl-ThPP + Enzyme N6-(lipoyl)lysine <=> [Dihydrolipoyllysine-residue (2-methylpropanoyl)transferase] S-(2-methylpropanoyl)dihydrolipoyllysine + Thiamin diphosphate (R07600, EC 1.2.4.4). Catalysed by 2-oxoisovalerate dehydrogenase E1 component subunit alpha: ASPU41_01870, ASPU41_05120, ASPU41_12105, ASPU41_18745; 2-oxoisovalerate dehydrogenase E1 component subunit beta: ASPU41_01865, ASPU41_05115, ASPU41_12110, ASPU41_18750.
* (S)-3-Methyl-2-oxopentanoic acid + Thiamin diphosphate => 2-Methyl-1-hydroxybutyl-ThPP. (S)-3-Methyl-2-oxopentanoic acid + Thiamin diphosphate <=> 2-Methyl-1-hydroxybutyl-ThPP + CO2 (R07603, EC 1.2.4.4). Catalysed by 2-oxoisovalerate dehydrogenase E1 component subunit alpha: ASPU41_01870, ASPU41_05120, ASPU41_12105, ASPU41_18745; 2-oxoisovalerate dehydrogenase E1 component subunit beta: ASPU41_01865, ASPU41_05115, ASPU41_12110, ASPU41_18750.
* Enzyme N6-(lipoyl)lysine + 2-Methyl-1-hydroxybutyl-ThPP => [Dihydrolipoyllysine-residue (2-methylpropanoyl)transferase] S-(2-methylbutanoyl)dihydrolipoyllysine + Thiamin diphosphate. 2-Methyl-1-hydroxybutyl-ThPP + Enzyme N6-(lipoyl)lysine <=> [Dihydrolipoyllysine-residue (2-methylpropanoyl)transferase] S-(2-methylbutanoyl)dihydrolipoyllysine + Thiamin diphosphate (R07604, EC 1.2.4.4). Catalysed by 2-oxoisovalerate dehydrogenase E1 component subunit alpha: ASPU41_01870, ASPU41_05120, ASPU41_12105, ASPU41_18745; 2-oxoisovalerate dehydrogenase E1 component subunit beta: ASPU41_01865, ASPU41_05115, ASPU41_12110, ASPU41_18750.
* [Dihydrolipoyllysine-residue (2-methylpropanoyl)transferase] S-(2-methylbutanoyl)dihydrolipoyllysine => (S)-2-Methylbutanoyl-CoA + Enzyme N6-(dihydrolipoyl)lysine. (S)-2-Methylbutanoyl-CoA + Enzyme N6-(dihydrolipoyl)lysine <=> CoA + [Dihydrolipoyllysine-residue (2-methylpropanoyl)transferase] S-(2-methylbutanoyl)dihydrolipoyllysine (R03174, EC 2.3.1.168). Catalysed by 2-oxoisovalerate dehydrogenase E2 component (dihydrolipoyl transacylase): ASPU41_01860, ASPU41_05110, ASPU41_12115.
* (S)-2-Methylbutanoyl-CoA => 2-Methylbut-2-enoyl-CoA. (S)-2-Methylbutanoyl-CoA + Acceptor <=> 2-Methylbut-2-enoyl-CoA + Reduced acceptor (R03172, EC 1.3.8.5, 1.3.8.7). Catalysed by acyl-CoA dehydrogenase: ASPU41_10760; short-chain 2-methylacyl-CoA dehydrogenase: ASPU41_12135.
* 2-Methylbut-2-enoyl-CoA => (2S,3S)-3-Hydroxy-2-methylbutanoyl-CoA. (2S,3S)-3-Hydroxy-2-methylbutanoyl-CoA <=> 2-Methylbut-2-enoyl-CoA + H2O (R04204, EC 4.2.1.17). Catalysed by enoyl-CoA hydratase: ASPU41_08065.
* 2-Methylacetoacetyl-CoA => Propanoyl-CoA + Acetyl-CoA. Propanoyl-CoA + Acetyl-CoA <=> CoA + 2-Methylacetoacetyl-CoA (R00927, EC 2.3.1.16). Catalysed by acetyl-CoA acyltransferase: ASPU41_13565.
* Acetyl-CoA <=> Acetoacetyl-CoA. 2 Acetyl-CoA <=> CoA + Acetoacetyl-CoA (R00238, EC 2.3.1.16, 2.3.1.9). Catalysed by acetyl-CoA C-acetyltransferase: ASPU41_00910, ASPU41_06280, ASPU41_08170, ASPU41_11115, ASPU41_15600, ASPU41_15800; acetyl-CoA acyltransferase: ASPU41_13565.
* [Dihydrolipoyllysine-residue (2-methylpropanoyl)transferase] S-(2-methylpropanoyl)dihydrolipoyllysine => 2-Methylpropanoyl-CoA + Enzyme N6-(dihydrolipoyl)lysine. 2-Methylpropanoyl-CoA + Enzyme N6-(dihydrolipoyl)lysine <=> CoA + [Dihydrolipoyllysine-residue (2-methylpropanoyl)transferase] S-(2-methylpropanoyl)dihydrolipoyllysine (R02662, EC 2.3.1.168). Catalysed by 2-oxoisovalerate dehydrogenase E2 component (dihydrolipoyl transacylase): ASPU41_01860, ASPU41_05110, ASPU41_12115.
* 2-Methylpropanoyl-CoA => 2-Methylprop-2-enoyl-CoA. 2-Methylpropanoyl-CoA + Acceptor <=> 2-Methylprop-2-enoyl-CoA + Reduced acceptor (R02661, EC 1.3.8.5, 1.3.8.7). Catalysed by acyl-CoA dehydrogenase: ASPU41_10760; short-chain 2-methylacyl-CoA dehydrogenase: ASPU41_12135.
* 2-Methylprop-2-enoyl-CoA => (S)-3-Hydroxyisobutyryl-CoA. 2-Methylprop-2-enoyl-CoA + H2O <=> (S)-3-Hydroxyisobutyryl-CoA (R04224, EC 4.2.1.17). Catalysed by enoyl-CoA hydratase: ASPU41_08065.
* (S)-3-Hydroxyisobutyrate <=> (S)-Methylmalonate semialdehyde. (S)-3-Hydroxyisobutyrate + NAD+ <=> (S)-Methylmalonate semialdehyde + NADH + H+ (R05066, EC 1.1.1.31). Catalysed by 3-hydroxyisobutyrate dehydrogenase: ASPU41_06585, ASPU41_08060, ASPU41_11895.
* (S)-Methylmalonate semialdehyde => Methylmalonate. (S)-Methylmalonate semialdehyde + NAD+ + H2O <=> Methylmalonate + NADH + H+ (R03869, EC 1.2.1.3). Catalysed by aldehyde dehydrogenase (NAD+): ASPU41_06410, ASPU41_17545.
* 3-Methylcrotonyl-CoA <=> 3-Hydroxyisovaleryl-CoA. 3-Hydroxyisovaleryl-CoA <=> 3-Methylcrotonyl-CoA + H2O (R04137, EC 4.2.1.17). Catalysed by enoyl-CoA hydratase: ASPU41_08065.
* Acetoacetate <=> Acetoacetyl-CoA. Succinyl-CoA + Acetoacetate <=> Succinate + Acetoacetyl-CoA (R00410, EC 2.8.3.5). Catalysed by 3-oxoacid CoA-transferase subunit A: ASPU41_08180, ASPU41_12140; 3-oxoacid CoA-transferase subunit B: ASPU41_08175, ASPU41_12145.
* L-Valine <=> 3-Methyl-2-oxobutanoic acid. L-Valine + 2-Oxoglutarate <=> 3-Methyl-2-oxobutanoic acid + L-Glutamate (R01214, EC 2.6.1.42). Catalysed by branched-chain amino acid aminotransferase: ASPU41_18530.
* 2-Methyl-3-oxopropanoate => Propanoyl-CoA. 2-Methyl-3-oxopropanoate + CoA + NAD+ <=> Propanoyl-CoA + CO2 + NADH + H+ (R00922, EC 1.2.1.27). Catalysed by malonate-semialdehyde dehydrogenase (acetylating) / methylmalonate-semialdehyde dehydrogenase: ASPU41_08050, ASPU41_09645, ASPU41_11900.
* L-Isoleucine <=> (S)-3-Methyl-2-oxopentanoic acid. L-Isoleucine + 2-Oxoglutarate <=> (S)-3-Methyl-2-oxopentanoic acid + L-Glutamate (R02199, EC 2.6.1.42). Catalysed by branched-chain amino acid aminotransferase: ASPU41_18530.
* L-3-Aminoisobutanoate <=> (S)-Methylmalonate semialdehyde. L-3-Aminoisobutanoate + 2-Oxoglutarate <=> (S)-Methylmalonate semialdehyde + L-Glutamate (R04188, EC 2.6.1.22). Catalysed by 4-aminobutyrate aminotransferase / (S)-3-amino-2-methylpropionate transaminase / 5-aminovalerate transaminase: ASPU41_01515.

## Compounds on the reference map, across all species
Acetyl-CoA; Thiamin diphosphate; Succinyl-CoA; Propanoyl-CoA; L-Leucine; 3-Methyl-2-oxobutanoic acid; Acetoacetate; L-Valine; 4-Methyl-2-oxopentanoate; Acetoacetyl-CoA; 2-Methyl-3-oxopropanoate; (S)-3-Hydroxy-3-methylglutaryl-CoA; L-Isoleucine; 2-Methylpropanoyl-CoA; (S)-3-Methyl-2-oxopentanoic acid; (S)-Methylmalonyl-CoA; (R)-3-Amino-2-methylpropanoate; (R)-Methylmalonyl-CoA; Methylmalonate; 3-Methylbutanoyl-CoA; 3-Methylcrotonyl-CoA; 3-Methylglutaconyl-CoA; L-3-Aminoisobutanoate; 2-Methylacetoacetyl-CoA; 2-Methylbut-2-enoyl-CoA; 2-Methylprop-2-enoyl-CoA; (2S,3S)-3-Hydroxy-2-methylbutanoyl-CoA; Branched chain fatty acid; 3-Hydroxyisovaleryl-CoA; (S)-3-Hydroxyisobutyryl-CoA; (S)-3-Hydroxyisobutyrate; (S)-Methylmalonate semialdehyde; Enzyme N6-(lipoyl)lysine; Enzyme N6-(dihydrolipoyl)lysine; 3-Methyl-1-hydroxybutyl-ThPP; [Dihydrolipoyllysine-residue (2-methylpropanoyl)transferase] S-(3-methylbutanoyl)dihydrolipoyllysine; 2-Methyl-1-hydroxypropyl-ThPP; [Dihydrolipoyllysine-residue (2-methylpropanoyl)transferase] S-(2-methylpropanoyl)dihydrolipoyllysine; 2-Methyl-1-hydroxybutyl-ThPP; [Dihydrolipoyllysine-residue (2-methylpropanoyl)transferase] S-(2-methylbutanoyl)dihydrolipoyllysine; (S)-2-Methylbutanoyl-CoA; 3-Hydroxyisovalerate

## Related pathways
* Citrate cycle (TCA cycle); Pyrimidine metabolism; Valine, leucine and isoleucine biosynthesis; Propanoate metabolism; Terpenoid backbone biosynthesis
